One subsystem of 40545.0 (lanl/friendlyNets), a genome-scale metabolic model of Sutterella wadsworthensis: 13 reactions and 6 genes.
The model file names no subsystems; reactions are grouped by the subsystem or pathway that their identifiers have in BiGG, VMH, KEGG or MetaCyc, so a group may be only a fragment of its pathway.

1. 1-Deoxy-D-xylulose-5-phosphate isomeroreductase, EC 1.1.1.267
   2-C-methyl-D-erythritol4-phosphate + NADP <=> NADPH + H+ + 1-deoxy-D-xylulose5-phosphate  (cytosol)
   Genes: QQS90278.1

2. CTP: 2-C-Methyl-D-erythritol 4-phosphate cytidylyltransferase, EC 2.7.7.60
   CTP + 2-C-methyl-D-erythritol4-phosphate => PPi + 4--cytidine5-diphospho-2-C-methyl-D-erythritol  (cytosol)
   Genes: QQS90238.1

3. ATP:4-(Cytidine 5'-diphospho)-2-C-methyl-D-erythritol 2-phosphotransferase, EC 2.7.1.148
   4--cytidine5-diphospho-2-C-methyl-D-erythritol + ATP => ADP + H+ + 2-phospho-4--cytidine5-diphospho-2-C-methyl-D-erythritol  (cytosol)
   Genes: QQS89653.1

4. 2-Phospho-4-(cytidine 5'-diphospho)-2-C-methyl-D-erythritol CMP-lyase (cyclizing), EC 4.6.1.12
   2-phospho-4--cytidine5-diphospho-2-C-methyl-D-erythritol <=> 2-C-methyl-D-erythritol2-4-cyclodiphosphate + CMP  (cytosol)
   Genes: QQS90238.1

5. (E)-4-hydroxy-3-methylbut-2-en-1-yl-diphosphate:oxidized ferredoxinoxidoreductase (hydrating), EC 1.17.7.1
   2 H+ + 2-C-methyl-D-erythritol2-4-cyclodiphosphate + 2 Reducedferredoxin => H2O + 1-Hydroxy-2-methyl-2-butenyl 4-diphosphate + 2 Oxidizedferredoxin  (cytosol)

6. 1-hydroxy-2-methyl-2-(E)-butenyl 4-diphosphate reductase (dmpp), EC 1.17.1.2
   1-Hydroxy-2-methyl-2-butenyl 4-diphosphate + NADH + H+ => DMAPP + H2O + NAD  (cytosol)
   Genes: QQS89094.1

7. Dimethylallyl-diphosphate:isopentenyl-diphosphate, EC 2.5.1.1
   Isopentenyldiphosphate + DMAPP => PPi + H+ + Geranyldiphosphate  (cytosol)

8. Geranyl-diphosphate:isopentenyl-diphosphate geranyltrans-transferase, EC 2.5.1.10
   Geranyldiphosphate + Isopentenyldiphosphate => PPi + H+ + Farnesyldiphosphate  (cytosol)
   Genes: QQS88917.1

9. (2E,6E)-farnesyl-diphosphate:isopentenyl-diphosphate farnesyltranstransferase (adding 5 isopentenyl units), EC 2.5.1.90
   5 Isopentenyldiphosphate + Farnesyldiphosphate => 5 PPi + 5 H+ + Farnesylfarnesylgeraniol  (cytosol)
   Genes: QQS89329.1

10. isopentenyl-diphosphate:NAD(P)+ oxidoreductase, EC 1.17.1.2
   NADPH + H+ + 1-Hydroxy-2-methyl-2-butenyl 4-diphosphate => H2O + NADP + Isopentenyldiphosphate  (cytosol)
   Genes: QQS89094.1

11. (2E,6E)-farnesyl-diphosphate:isopentenyl-diphosphate cistransferase (adding 8 isopentenyl units), EC 2.5.1.31
   7 Isopentenyldiphosphate + trans,trans,cis-Geranylgeranyl diphosphate => 7 PPi + 7 H+ + Bactoprenyl diphosphate  (cytosol)

12. S-Adenosyl-L-methionine:protein-C-terminal-S-farnesyl-L-cysteine O-methyltransferase, EC 2.1.1.100
   Protein C-terminal S-farnesyl-L-cysteine methyl ester + S-Adenosyl-homocysteine => Protein C-terminal S-farnesyl-L-cysteine + S-Adenosyl-L-methionine  (cytosol)

13. prenylcycteine methylesterase, EC 3.1.1.-
   H+ + Methanol + Protein C-terminal S-farnesyl-L-cysteine => H2O + Protein C-terminal S-farnesyl-L-cysteine methyl ester  (cytosol)

Subsystem: Terpenoid backbone biosynthesis